One subsystem of 1174 (emmaatlls/git_repository_emma), a genome-scale metabolic model of an organism or community that the file does not name: 11 reactions and 15 genes.
The model file names no subsystems; reactions are grouped by the subsystem or pathway that their identifiers have in BiGG, VMH, KEGG or MetaCyc, so a group may be only a fragment of its pathway.

1. L-arginine transport via ABC system, EC 3.6.3.21
   L-Arginine [extracellular space] + ATP [cytosol] + H2O [cytosol] → ADP [cytosol] + L-Arginine [cytosol] + H+ [cytosol] + Phosphate [cytosol]
   Genes: CMLODL_04569 or CMLODL_04890 or (CMLODL_04568 and CMLODL_04890)

2. L-asparagine transport via ABC system
   L-Asparagine [extracellular space] + ATP [cytosol] + H2O [cytosol] → ADP [cytosol] + L-Asparagine [cytosol] + H+ [cytosol] + Phosphate [cytosol]
   Genes: CMLODL_04569 or CMLODL_04890

3. Glycine transport via ABC system
   ATP [cytosol] + Glycine [extracellular space] + H2O [cytosol] → ADP [cytosol] + Glycine [cytosol] + H+ [cytosol] + Phosphate [cytosol]
   Genes: CMLODL_04569 or CMLODL_04890

4. L-lysine transport via ABC system, EC 3.6.3.21
   ATP [cytosol] + H2O [cytosol] + L-Lysine [extracellular space] → ADP [cytosol] + H+ [cytosol] + L-Lysine [cytosol] + Phosphate [cytosol]
   Genes: CMLODL_01478 or CMLODL_04569 or CMLODL_04890

5. NAabc
   ATP [cytosol] + H2O [cytosol] + Sodium [extracellular space] → ADP [cytosol] + H+ [cytosol] + Sodium [cytosol] + Phosphate [cytosol]
   Genes: CMLODL_01583

6. NO3abc
   ATP [cytosol] + H2O [cytosol] + Nitrate [extracellular space] → ADP [cytosol] + H+ [cytosol] + Nitrate [cytosol] + Phosphate [cytosol]
   Genes: CMLODL_03430 or (CMLODL_00877 and CMLODL_05462) or (CMLODL_03716 and CMLODL_05047)

7. PHEabc
   ATP [cytosol] + H2O [cytosol] + L-Phenylalanine [extracellular space] → ADP [cytosol] + H+ [cytosol] + L-Phenylalanine [cytosol] + Phosphate [cytosol]
   Genes: CMLODL_04569 or CMLODL_04890

8. L-serine transport via ABC system
   ATP [cytosol] + H2O [cytosol] + L-Serine [extracellular space] → ADP [cytosol] + H+ [cytosol] + Phosphate [cytosol] + L-Serine [cytosol]
   Genes: CMLODL_04569 or CMLODL_04890

9. L-threonine transport via ABC system
   ATP [cytosol] + H2O [cytosol] + L-Threonine [extracellular space] → ADP [cytosol] + H+ [cytosol] + Phosphate [cytosol] + L-Threonine [cytosol]
   Genes: CMLODL_04569 or CMLODL_04890 or (CMLODL_02015 and CMLODL_02851 and CMLODL_03989 and CMLODL_03990 and CMLODL_03992)

10. TRPabc
   ATP [cytosol] + H2O [cytosol] + L-Tryptophan [extracellular space] → ADP [cytosol] + H+ [cytosol] + Phosphate [cytosol] + L-Tryptophan [cytosol]
   Genes: CMLODL_04569 or CMLODL_04890

11. TYRabc
   ATP [cytosol] + H2O [cytosol] + L-Tyrosine [extracellular space] → ADP [cytosol] + H+ [cytosol] + Phosphate [cytosol] + L-Tyrosine [cytosol]
   Genes: CMLODL_04569 or CMLODL_04890

Genes: CMLODL_04569, CMLODL_04890, CMLODL_04568, CMLODL_01478, CMLODL_01583, CMLODL_03430, CMLODL_00877, CMLODL_05462, CMLODL_03716, CMLODL_05047, CMLODL_02015, CMLODL_02851, CMLODL_03989, CMLODL_03990, CMLODL_03992

Subsystem: ATP-driven transport